# Purine metabolism - Chlamydia trachomatis D/UW-3/CX
KEGG pathway ctr00230
Organism: Chlamydia trachomatis D/UW-3/CX (Prokaryotes > Bacteria > Chlamydiota > Chlamydia)
Genes are placed on KEGG's reference pathway by orthology. The organism may not use every step.
Class: Metabolism > Nucleotide metabolism

Deoxyribonucleotide biosynthesis, ADP/GDP/CDP/UDP => dATP/dGTP/dCTP/dUTP (module M00053, complete in this genome):
(1) ADP => dADP. dADP + Thioredoxin disulfide + H2O <=> Thioredoxin + ADP (R02017, EC 1.17.4.1). Catalysed by ribonucleoside-diphosphate reductase alpha chain: nrdA (CT_827); ribonucleoside-diphosphate reductase beta chain: nrdB (CT_828).
(2) dADP <=> dATP. ATP + dADP <=> ADP + dATP (R01137, EC 2.7.4.6). Catalysed by nucleoside-diphosphate kinase: ndk (CT_500).
(3) New starting compound: GDP => dGDP. dGDP + Thioredoxin disulfide + H2O <=> GDP + Thioredoxin (R02019, EC 1.17.4.1). Catalysed by ribonucleoside-diphosphate reductase alpha chain: nrdA; ribonucleoside-diphosphate reductase beta chain: nrdB.
(4) dGDP <=> dGTP. ATP + dGDP <=> ADP + dGTP (R01857, EC 2.7.4.6). Catalysed by nucleoside-diphosphate kinase: ndk.
(5) New starting compound: CDP => dCDP. dCDP + Thioredoxin disulfide + H2O <=> Thioredoxin + CDP (R02024, EC 1.17.4.1). Catalysed by ribonucleoside-diphosphate reductase alpha chain: nrdA; ribonucleoside-diphosphate reductase beta chain: nrdB.
(6) dCDP => dCTP. ATP + dCDP <=> ADP + dCTP (R02326, EC 2.7.4.6). Catalysed by nucleoside-diphosphate kinase: ndk.
(7) New starting compound: UDP => dUDP. dUDP + Thioredoxin disulfide + H2O <=> Thioredoxin + UDP (R02018, EC 1.17.4.1). Catalysed by ribonucleoside-diphosphate reductase alpha chain: nrdA; ribonucleoside-diphosphate reductase beta chain: nrdB.
(8) dUDP => dUTP. ATP + dUDP <=> ADP + dUTP (R02331, EC 2.7.4.6). Catalysed by nucleoside-diphosphate kinase: ndk.

Adenine ribonucleotide degradation, AMP => Urate (module M00958, partly present):
(1) AMP => IMP. Reaction R00181. No gene is listed for this step.
(2) IMP => Inosine. IMP + H2O <=> Inosine + Orthophosphate (R01126, EC 3.1.3.5). Catalysed by 5'/3'-nucleotidase: surE (CT_218).
(3) From the substrate of step 1: AMP => Adenosine. AMP + H2O <=> Adenosine + Orthophosphate (R00183, EC 3.1.3.5). Catalysed by 5'/3'-nucleotidase: surE.
(4) Adenosine => Inosine. Adenosine + H2O <=> Inosine + Ammonia (R01560, EC 3.5.4.4). Catalysed by purine-nucleoside/S-methyl-5'-thioadenosine phosphorylase / adenosine deaminase: CT_056.
(5) Inosine <=> Hypoxanthine. Inosine + Orthophosphate <=> Hypoxanthine + alpha-D-Ribose 1-phosphate (R01863, EC 2.4.2.1). Catalysed by purine-nucleoside/S-methyl-5'-thioadenosine phosphorylase / adenosine deaminase: CT_056.
(6) Hypoxanthine => Xanthine. Reaction R01768 or R01769. No gene is listed for this step.
(7) Xanthine => Urate. Reaction R02103 or R02107. No gene is listed for this step.

Adenine ribonucleotide biosynthesis, IMP => ADP,ATP (module M00049, partly present):
(1) IMP => N6-(1,2-Dicarboxyethyl)-AMP. Reaction R01135. No gene is listed for this step.
(2) N6-(1,2-Dicarboxyethyl)-AMP => AMP. Reaction R01083. No gene is listed for this step.
(3) AMP <=> ADP. ATP + AMP <=> 2 ADP (R00127, EC 2.7.4.3). Catalysed by adenylate kinase: adk (CT_128).
(4) ADP <=> ATP. ATP + NDP <=> ADP + Nucleoside triphosphate (R00331, EC 2.7.4.6). Catalysed by nucleoside-diphosphate kinase: ndk.

Guanine ribonucleotide biosynthesis, IMP => GDP,GTP (module M00050, partly present):
(1) IMP => Xanthosine 5'-phosphate. Reaction R01130. No gene is listed for this step.
(2) Xanthosine 5'-phosphate => GMP. Reaction R01230 or R01231. No gene is listed for this step.
(3) GMP <=> GDP. ATP + GMP <=> ADP + GDP (R00332, EC 2.7.4.8). Catalysed by guanylate kinase: gmk (CT_030).
(4) GDP <=> GTP. ATP + GDP <=> ADP + GTP (R00330, EC 2.7.4.6). Catalysed by nucleoside-diphosphate kinase: ndk.

Guanine ribonucleotide degradation, GMP => Urate (module M00959, partly present):
(1) GMP => Guanosine. GMP + H2O <=> Guanosine + Orthophosphate (R01227, EC 3.1.3.5). Catalysed by 5'/3'-nucleotidase: surE.
(2) Guanosine <=> Guanine. Guanosine + Orthophosphate <=> Guanine + alpha-D-Ribose 1-phosphate (R02147, EC 2.4.2.1). Catalysed by purine-nucleoside/S-methyl-5'-thioadenosine phosphorylase / adenosine deaminase: CT_056.
(3) Guanine => Xanthine. Reaction R01676. No gene is listed for this step.
(4) Xanthine => Urate. Reaction R02103 or R02107. No gene is listed for this step.

Further reactions:
* AMP => Adenine. AMP + H2O <=> Adenine + D-Ribose 5-phosphate (R00182, EC 3.2.2.4). Catalysed by AMP nucleosidase: amn (CT_751).
* dAMP <=> dADP. ATP + dAMP <=> ADP + dADP (R01547, EC 2.7.4.3). Catalysed by adenylate kinase: adk.
* dAMP <=> Deoxyadenosine. dAMP + H2O <=> Deoxyadenosine + Orthophosphate (R02088, EC 3.1.3.5). Catalysed by 5'/3'-nucleotidase: surE.
* Adenosine <=> Adenine. Adenosine + Orthophosphate <=> Adenine + alpha-D-Ribose 1-phosphate (R01561, EC 2.4.2.1). Catalysed by purine-nucleoside/S-methyl-5'-thioadenosine phosphorylase / adenosine deaminase: CT_056.
* Xanthosine 5'-phosphate => Xanthosine. Xanthosine 5'-phosphate + H2O <=> Xanthosine + Orthophosphate (R02719, EC 3.1.3.5). Catalysed by 5'/3'-nucleotidase: surE.
* dGTP => dGMP. dGTP + H2O <=> dGMP + Diphosphate (R01855, EC 3.6.1.-). Catalysed by XTP/dITP diphosphohydrolase: CT_606.
* dGMP <=> Deoxyguanosine. dGMP + H2O <=> Deoxyguanosine + Orthophosphate (R01968, EC 3.1.3.5). Catalysed by 5'/3'-nucleotidase: surE.
* dGMP <=> dGDP. ATP + dGMP <=> ADP + dGDP (R02090, EC 2.7.4.8). Catalysed by guanylate kinase: gmk.
* dZMP => dZDP. dZMP + ATP <=> dZDP + ADP (R12852, EC 2.7.4.8). Catalysed by guanylate kinase: gmk.
* dZDP => dZTP. dZDP + ATP <=> dZTP + ADP (R12853, EC 2.7.4.6). Catalysed by nucleoside-diphosphate kinase: ndk.
* IDP <=> ITP. ATP + IDP <=> ADP + ITP (R00722, EC 2.7.4.6). Catalysed by nucleoside-diphosphate kinase: ndk.
* ITP => IMP. ITP + H2O <=> IMP + Diphosphate (R00720, EC 3.6.1.66). Catalysed by XTP/dITP diphosphohydrolase: CT_606.
* XTP => Xanthosine 5'-phosphate. XTP + H2O <=> Xanthosine 5'-phosphate + Diphosphate (R02720, EC 3.6.1.66). Catalysed by XTP/dITP diphosphohydrolase: CT_606.
* dIDP <=> dITP. ATP + dIDP <=> ADP + dITP (R03530, EC 2.7.4.6). Catalysed by nucleoside-diphosphate kinase: ndk.
* dITP => 2'-Deoxyinosine 5'-phosphate. dITP + H2O <=> 2'-Deoxyinosine 5'-phosphate + Diphosphate (R03531, EC 3.6.1.66). Catalysed by XTP/dITP diphosphohydrolase: CT_606.
* 3'-AMP => Adenosine. 3'-AMP + H2O <=> Adenosine + Orthophosphate (R01562, EC 3.1.3.6). Catalysed by 5'/3'-nucleotidase: surE.
* Guanosine 3'-phosphate => Guanosine. Guanosine 3'-phosphate + H2O <=> Guanosine + Orthophosphate (R02148, EC 3.1.3.6). Catalysed by 5'/3'-nucleotidase: surE.

Modules complete in this genome:
* Deoxyribonucleotide biosynthesis, ADP/GDP/CDP/UDP => dATP/dGTP/dCTP/dUTP (M00053)
